Teichoic acid biosynthesis - Escherichia coli UM146
KEGG pathway elu00552
Organism: Escherichia coli UM146 (Prokaryotes > Bacteria > Enterobacteria > Escherichia)
Projected from a reference pathway through KEGG orthologs, so not all of it need apply to this organism.
Class: Metabolism > Glycan biosynthesis and metabolism

Teichoic acids (TAs) are a class of cell surface glycopolymers found in the cell wall of Gram-positive bacteria. They are anionic polymers consisting of glycerol phosphate (GroP) or ribitol phosphate (RboP) repeat units linked by phosphodiester bonds. There are two types of teichoic acids: wall teichoic acid (WTA), which is attached to peptidoglycan by a disaccharide linkage unit, and lipoteichoic acid (LTA), which is attached to the plasma membrane by the Glc-DAG anchor. The repat units of both WTA and LTA may further be modified by glycosyl residues and/or D-alanine esters, generating structural variations.

[Reactions]
  di-trans,poly-cis-Undecaprenyl diphosphate => di-trans,poly-cis-Undecaprenyl phosphate. di-trans,poly-cis-Undecaprenyl diphosphate + H2O <=> di-trans,poly-cis-Undecaprenyl phosphate + Orthophosphate (R05627, EC 3.6.1.27). Catalysed by undecaprenyl-diphosphatase: UM146_01015; undecaprenyl-diphosphatase: UM146_13445.
  UDP-N-acetyl-D-glucosamine + di-trans,poly-cis-Undecaprenyl phosphate => N-Acetyl-alpha-D-glucosaminyl-diphospho-ditrans,octacis-undecaprenol. UDP-N-acetyl-D-glucosamine + di-trans,poly-cis-Undecaprenyl phosphate <=> N-Acetyl-alpha-D-glucosaminyl-diphospho-ditrans,octacis-undecaprenol + UMP (R12859, EC 2.7.8.33). Catalysed by UDP-GlcNAc:undecaprenyl-phosphate/decaprenyl-phosphate GlcNAc-1-phosphate transferase: UM146_19060.

[Compounds on the reference map, across all species]
UDP-N-acetyl-alpha-D-glucosamine; Choline; D-Alanine; CDP-choline; Phosphatidylglycerol; CDP-glycerol; Choline phosphate; 1,2-Diacyl-sn-glycerol; CDP-ribitol; di-trans,poly-cis-Undecaprenyl diphosphate; UDP-2-acetamido-4-dehydro-2,6-dideoxyglucose; di-trans,poly-cis-Undecaprenyl phosphate; N-Acetyl-beta-D-mannosaminyl-(1->4)-N-acetyl-alpha-D-glucosaminyl-diphospho-ditrans,octacis-undecaprenol; UDP-D-glucose; UDP-D-galactose; UDP-N-acetyl-D-glucosamine; UDP-N-acetyl-D-galactosamine; UDP-N-acetyl-D-mannosamine; beta-GlcNAc-P-undecaprenol; N-Acetyl-alpha-D-glucosaminyl-diphospho-ditrans,octacis-undecaprenol; 4-O-[(2R)-1-Glycerophospho]-N-acetyl-beta-D-mannosaminyl-(1->4)-N-acetyl-alpha-D-glucosaminyl-diphospho-ditrans,octacis-undecaprenol; PolyGroP-WTA; alpha-Glycosylated WTA; Und-PP-GlcNAc-ManNAc-GroP-RboP; PolyRboP-WTA; beta-Glycosylated WTA; (Ala)1 (Glc)1 (GlcNAc)1 (Gro)1 (ManNAc)1 (Rib-ol)2 (*)1 (P)3 (PP-Und)1; (GlcNAc)1 (Gro)2 (ManNAc)1 (P)2 (PP-Und)1; (GlcNAc)1 (Gro)2 (ManNAc)1 (Rib-ol)1 (*)1 (P)3 (PP-Und)1; alpha-O-GlcNAcylated WTA; (Ala)1 (GlcNAc)2 (Gro)2 (ManNAc)1 (Rib-ol)1 (*)1 (P)3 (PP-Und)1; beta-O-GlcNAcylated WTA; (Ala)1 (GlcNAc)2 (Gro)2 (ManNAc)1 (Rib-ol)1 (*)1 (P)3 (PP-Und)1; (GlcNAc)2 (Gro)2 (ManNAc)1 (Rib-ol)1 (*)1 (P)3 (PP-Und)1; (Ala)1 (GlcNAc)2 (Gro)2 (ManNAc)1 (Rib-ol)1 (*)1 (P)3 (PP-Und)1; (Ala)1 (Glc)1 (GlcNAc)1 (Gro)2 (ManNAc)1 (*)1 (P)2 (PP-Und)1; beta-Glc-DAG; Glc2-DAG; GroP-Glc2DAG; Polyglycerolphosphate lipoteichoic acid; (DAG)1 (Glc)2 (GlcNAc)1 (Gro)2 (*)1 (P)2; (Ala)1 (DAG)1 (Glc)2 (GlcNAc)1 (Gro)2 (*)1 (P)2; alpha-Glc-DAG; GalGlc-DAG; GroP-Gal-Glc-DAG; Polyglycerolphosphate lipoteichoic acid; Und-P-Gal; (DAG)1 (Gal)2 (Glc)1 (Gro)2 (*)1 (P)2; (Ala)1 (DAG)1 (Gal)2 (Glc)1 (Gro)2 (*)1 (P)2; UDP-AATGal; (FucNAc4N)1 (PP-Und)1; (FucNAc4N)1 (Glc)1 (PP-Und)1; (FucNAc4N)1 (Glc)1 (Rib-ol)1 (P)1 (PP-Und)1; (FucNAc4N)1 (GalNAc)1 (Glc)1 (Rib-ol)1 (P)1 (PP-Und)1; (FucNAc4N)1 (GalNAc)2 (Glc)1 (Rib-ol)1 (P)1 (PP-Und)1; (Cho)1 (FucNAc4N)1 (GalNAc)2 (Glc)1 (Rib-ol)1 (P)2 (PP-Und)1; (Cho)2 (FucNAc4N)1 (GalNAc)2 (Glc)1 (Rib-ol)1 (P)3 (PP-Und)1; (Cho)4 (FucNAc4N)2 (GalNAc)4 (Glc)2 (Rib-ol)2 (*)1 (P)6 (PP-Und)1; (Cho)4 (DAG)1 (FucNAc4N)2 (GalNAc)4 (Glc)3 (Rib-ol)2 (*)1 (P)6

[Related pathways]
  Glycerolipid metabolism; Terpenoid backbone biosynthesis
